One subsystem of Clostridium bartlettii DSM 16795 (cgj-tang/MAMBO_MCMC_run), a genome-scale metabolic model of Intestinibacter bartlettii DSM 16795: 7 reactions and 8 genes.
The model file names no subsystems; reactions are grouped by the subsystem or pathway that their identifiers have in BiGG, VMH, KEGG or MetaCyc, so a group may be only a fragment of its pathway.

reaction | equation | compartment | EC | gene rule | PMID
cob(I)yrinic acid a,c-diamide adenosyltransferase | ATP + Cob(I)yrinate a,c diamide + proton → Adenosyl cobyrinate diamide + triphosphate(5-) | cytosol | 2.5.1.17 | 0000000.0.peg.1736 | -
precorrin-3B C17-methyltransferase | S-Adenosyl-L-methionine + Precorrin 3B → S-Adenosyl-L-homocysteine + 3 proton + Precorrin 4 | cytosol | 2.1.1.131 | 0000000.0.peg.1305 | -
precorrin-4 C11-methyltransferase | S-Adenosyl-L-methionine + Precorrin 4 → S-Adenosyl-L-homocysteine + proton + Precorrin 5 | cytosol | 2.1.1.133 | 0000000.0.peg.1307 | -
precorrin-2 C20-methyltransferase | S-Adenosyl-L-methionine + dihydrosirohydrochlorin → S-Adenosyl-L-homocysteine + proton + Precorrin 3 A | cytosol | 2.1.1.130 | 0000000.0.peg.1302 | -
precorrin-6A reductase | proton + Nicotinamide adenine dinucleotide phosphate - reduced + Precorrin 6A → Nicotinamide adenine dinucleotide phosphate + Precorrin 6B | cytosol | 1.3.1.54 | 0000000.0.peg.1304 | -
precorrin-6Y C5,15-methyltransferase (decarboxylating) | 2 S-Adenosyl-L-methionine + Precorrin 6B → 2 S-Adenosyl-L-homocysteine + carbon dioxide + 2 proton + Precorrin 8 | cytosol | 2.1.1.132 | 0000000.0.peg.1308 and 0000000.0.peg.1309 | -
Hydrogenobyrinate  <=> Hydrogenobyrinate a,c diamide | 2 ATP + 2 L-glutamine + Water + Hydrogenobyrinate → 2 ADP + 2 L-glutamate(1-) + proton + Hydrogenobyrinate a,c diamide + Diphosphate | cytosol | 6.3.5.9, 6.3.5.11 | 0000000.0.peg.1315 | -

Genes: 0000000.0.peg.1736, 0000000.0.peg.1307, 0000000.0.peg.1305, 0000000.0.peg.1302, 0000000.0.peg.1304, 0000000.0.peg.1308, 0000000.0.peg.1309, 0000000.0.peg.1315

Subsystem: Porphyrin and chlorophyll metabolism